1689.0 (lanl/friendlyNets): Glycerophospholipid metabolism
Organism: Bifidobacterium dentium
5 reactions and 2 genes.
The model file names no subsystems; reactions are grouped by the subsystem or pathway that their identifiers have in BiGG, VMH, KEGG or MetaCyc, so a group may be only a fragment of its pathway.

reaction | equation | compartment | EC | gene rule | PMID
rxn00758_c0: sn-Glycero-3-phosphocholine glycerophosphohydrolase | Glycerophosphocholine + H2O => Choline + H+ + Glycerol-3-phosphate | cytosol | 3.1.4.2, 3.1.4.46 | QTL79915.1 | -
rxn00612_c0: sn-Glycerol-3-phosphate:NADP+ 2-oxidoreductase | NADP + Glycerol-3-phosphate <=> Glycerone-phosphate + NADPH + H+ | cytosol | 1.1.1.94 | QTL79978.1 | -
rxn00611_c0: sn-Glycerol-3-phosphate:NAD+ 2-oxidoreductase | NAD + Glycerol-3-phosphate <=> NADH + H+ + Glycerone-phosphate | cytosol | 1.1.1.8, 1.1.1.94 | QTL79978.1 | -
rxn00621_c0: CTP:sn-glycerol-3-phosphate cytidylyltransferase | CTP + Glycerol-3-phosphate => PPi + CDPglycerol | cytosol | 2.7.7.39 | - | -
rxn01073_c0: sn-Glycero-3-phosphoethanolamine glycerophosphohydrolase | H2O + Glycerophosphoethanolamine => Aminoethanol + H+ + Glycerol-3-phosphate | cytosol | 3.1.4.2, 3.1.4.46 | QTL79915.1 | -

Genes: QTL79978.1, QTL79915.1